One subsystem of Parabacteroides distasonis ATCC 8503 (cgj-tang/MAMBO_MCMC_run), a genome-scale metabolic model of Parabacteroides distasonis ATCC 8503: 3 reactions and 1 gene.
The model file names no subsystems; reactions are grouped by the subsystem or pathway that their identifiers have in BiGG, VMH, KEGG or MetaCyc, so a group may be only a fragment of its pathway.

1. GTP 7,8-8,9-dihydrolase Folate biosynthesis EC:3.5.4.16
   GTP + H2O → Formamidopyrimidine nucleoside triphosphate  (cytosol)
   Genes: 435591.18.peg.2733

2. 2-Amino-4-hydroxy-6-(erythro-1,2,3-trihydroxypropyl) dihydropteridine triphosphate 7,8-8,9-dihydrolase Folate biosynthesis EC:3.5.4.16
   7,8-dihydroneopterin 3'-triphosphate(4-) + H2O → 2,5-Diamino-6-(5-triphosphoryl-3,4-trihydroxy-2-oxopentyl)- amino-4-oxopyrimidine  (cytosol)
   Genes: 435591.18.peg.2733

3. GTP 7,8-8,9-dihydrolase Folate biosynthesis EC:3.5.4.16
   2,5-Diaminopyrimidine nucleoside triphosphate → 2,5-Diamino-6-(5-triphosphoryl-3,4-trihydroxy-2-oxopentyl)- amino-4-oxopyrimidine  (cytosol)
   Genes: 435591.18.peg.2733

Subsystem: TETRAHYDROBIOPTERIN METABOLISM